SRR9206218.asm1 (Gibbons-Lab/2021_microbiome_course_data): Anaplerotic Reactions
Organism: an organism or community that the file does not name
5 reactions and 5 genes.
The model file names no subsystems; reactions are grouped by the subsystem or pathway that their identifiers have in BiGG, VMH, KEGG or MetaCyc, so a group may be only a fragment of its pathway.

1. Malic enzyme (NAD), EC 1.1.1.38, 1.1.1.39
   L-Malate + NAD+ -> CO2 + NADH + Pyruvate  (cytosol)
   Genes: k141_388_39
   Rhea 12653, 12654; KEGG R00214; MetaNetX MNXR101446

2. Malic enzyme (NADP), EC 1.1.1.40
   L-Malate + NADP+ -> CO2 + NADPH + Pyruvate  (cytosol)
   Genes: k141_388_39
   Rhea 18253, 18254; KEGG R00216; MetaNetX MNXR101443

3. Inorganic diphosphatase, EC 3.6.1.1
   H2O + Diphosphate -> H+ + 2 Phosphate  (cytosol)
   Genes: k141_1042_29 or k141_1231_3 or k141_49_122
   Rhea 24576, 24577; KEGG R00004; MetaNetX MNXR100808

4. Inorganic triphosphatase, EC 3.6.1.25
   H2O + Inorganic triphosphate -> H+ + Phosphate + Diphosphate  (cytosol)
   Genes: k141_1042_29
   Rhea 14157, 14158; KEGG R00138; MetaNetX MNXR103069

5. Phosphoenolpyruvate carboxykinase, EC 4.1.1.49
   ATP + Oxaloacetate -> ADP + CO2 + Phosphoenolpyruvate  (cytosol)
   Genes: k141_702_69
   Rhea 18617, 18618; KEGG R00341; MetaNetX MNXR103099